One subsystem of SRR9220769.asm1 (Gibbons-Lab/2021_microbiome_course_data), a genome-scale metabolic model of an organism or community that the file does not name: 11 reactions and 7 genes.
The model file names no subsystems; reactions are grouped by the subsystem or pathway that their identifiers have in BiGG, VMH, KEGG or MetaCyc, so a group may be only a fragment of its pathway.

1. 3-Methyl-2-oxopentanoate:lipoamide oxidoreductase(decarboxylating and acceptor-2-methylpropanoylating), EC 1.2.4.4
   (S)-3-Methyl-2-oxopentanoate + H+ + Lipoamide -> S-(2-Methylbutanoyl)-dihydrolipoamide + CO2  (cytosol)
   Genes: k141_48_47 and k141_48_48

2. S-2-methylbutanoyl-CoA enzyme N6-dihydrolipoyllysine
   S-(2-Methylbutanoyl)-dihydrolipoamide + CoA <-> 2-Methylbutanoyl-CoA + Dihydrolipoamide  (cytosol)

3. 2-methylpropanoyl-CoA enzyme N6-dihydrolipoyllysine
   Dihydrolipoamide + Isobutyryl-CoA <-> S-(2-Methylpropanoyl)-dihydrolipoamide + CoA + H+  (cytosol)

4. BKDA2
   3-Methyl-2-oxobutanoate + Lipoamide -> S-(2-Methylpropanoyl)-dihydrolipoamide + CO2  (cytosol)
   Genes: k141_48_47 and k141_48_48

5. Glycerate kinase
   ATP + (R)-Glycerate -> 3-Phospho-D-glycerate + ADP + H+  (cytosol)
   Genes: k141_23_290

6. Glycerophosphodiester phosphodiesterase (Glycerophosphocholine)
   Sn-Glycero-3-phosphocholine + H2O -> Choline + Glycerol 3-phosphate + H+  (extracellular space)
   Genes: k141_3_5 or k141_6_67

7. Glycerophosphodiester phosphodiesterase (Glycerophosphoethanolamine)
   Glycerophosphoglycerol + H2O -> Glycerol 3-phosphate + Glycerol + H+  (extracellular space)
   Genes: k141_3_5 or k141_6_67

8. Glycerophosphodiester phosphodiesterase (Glycerophosphoserine)
   Glycerophosphoserine + H2O -> Glycerol 3-phosphate + H+ + L-Serine  (extracellular space)
   Genes: k141_3_5 or k141_6_67

9. Glycerophosphodiester phosphodiesterase (Glycerophosphoglycerol)
   Glycerophosphoglycerol [extracellular space] + H2O [cytosol] -> Glycerol 3-phosphate [cytosol] + Glycerol [cytosol] + H+ [cytosol]
   Genes: k141_3_5 or k141_6_67

10. Glycerol kinase (reversible)
   ATP + Glycerol -> ADP + Glycerol 3-phosphate + H+  (cytosol)
   Genes: k141_17_56

11. NAD diphosphatase, peroxisomal
   H2O + NAD+ <-> AMP + NMN + 2 H+  (cytosol)
   Genes: k141_23_29

Subsystem: Lipid Metabolism